Carbon fixation in photosynthetic organisms in Lactiplantibacillus plantarum
Subsystem of Lactobacillus plantarum strain RI-011 (Tjmoutinho/Lactobacillus), a genome-scale metabolic model of Lactiplantibacillus plantarum. It holds 4 reactions and 6 genes.
The model file names no subsystems; reactions are grouped by the subsystem or pathway that their identifiers have in BiGG, VMH, KEGG or MetaCyc, so a group may be only a fragment of its pathway.

reaction | equation | compartment | EC | gene rule | PMID
Sedoheptulose 1,7-bisphosphate D-glyceraldehyde-3-phosphate-lyase | Sedoheptulose 1,7-bisphosphate <-> Glycerone-phosphate + D-Erythrose4-phosphate | cytosol | 4.1.2.-, 4.1.2.13 | 1590_._360_._peg_._1092 | -
D-Fructose 6-phosphate:D-glyceraldehyde-3-phosphate glycolaldehyde transferase | D-fructose-6-phosphate + Glyceraldehyde3-phosphate <-> D-Xylulose5-phosphate + D-Erythrose4-phosphate | cytosol | 2.2.1.1 | 1590_._360_._peg_._2080 or 1590_._360_._peg_._2679 | -
Sedoheptulose 1,7-bisphosphate 1-phosphohydrolase | H2O + Sedoheptulose 1,7-bisphosphate -> Phosphate + Sedoheptulose7-phosphate | cytosol | 3.1.3.11, 3.1.3.37 | 1590_._360_._peg_._1729 | -
D-fructose-6-phosphate D-erythrose-4-phosphate-lyase (adding phosphate; acetyl-phosphate-forming) | Phosphate + D-fructose-6-phosphate -> H2O + Acetylphosphate + D-Erythrose4-phosphate | cytosol | 4.1.2.22 | 1590_._360_._peg_._2068 or 1590_._360_._peg_._267 | -